A KEGG organism pathway
Organism: Escherichia coli O81 ED1a (commensal) (Prokaryotes > Bacteria > Enterobacteria > Escherichia)
Derived from the reference map by orthology, which does not show that the pathway is active here.

Reaction sequence 1:
1. Acetyl-CoA <=> Acetyl phosphate. Acetyl-CoA + Orthophosphate <=> CoA + Acetyl phosphate (R00230, EC 2.3.1.8). Catalysed by phosphate acetyltransferase: pta (ECED1_2761).
2. Acetyl phosphate <=> Acetate. ATP + Acetate <=> ADP + Acetyl phosphate (R00315, EC 2.7.2.1). Catalysed by acetate kinase: ackA (ECED1_2760).

Reaction sequence 2 (genes listed for only part of it):
1. Acetyl-CoA => Pyruvate. 2 Reduced ferredoxin + Acetyl-CoA + CO2 + 2 H+ <=> 2 Oxidized ferredoxin + Pyruvate + CoA (R01196, EC 1.2.7.1). Catalysed by pyruvate-ferredoxin/flavodoxin oxidoreductase: ydbK (ECED1_1561). Alternatively: Pyruvate + CoA + Oxidized flavodoxin <=> Acetyl-CoA + CO2 + Reduced flavodoxin (R10866, EC 1.2.8.1). Catalysed by pyruvate-ferredoxin/flavodoxin oxidoreductase: ydbK.
2. Pyruvate => Phosphoenolpyruvate. ATP + Pyruvate + H2O <=> AMP + Phosphoenolpyruvate + Orthophosphate (R00199, EC 2.7.9.2). Catalysed by pyruvate, water dikinase: pps (ECED1_1904).
3. Phosphoenolpyruvate => Oxaloacetate. Orthophosphate + Oxaloacetate <=> H2O + Phosphoenolpyruvate + CO2 (R00345, EC 4.1.1.31). Catalysed by phosphoenolpyruvate carboxylase: ppc (ECED1_4661).
4. Oxaloacetate => (S)-Malate. (S)-Malate + NAD+ <=> Oxaloacetate + NADH + H+ (R00342, EC 1.1.1.37). Catalysed by malate dehydrogenase: mdh (ECED1_3886).
5. (S)-Malate <=> Fumarate. (S)-Malate <=> Fumarate + H2O (R01082, EC 4.2.1.2). Catalysed by fumarate hydratase D: ydhZ (ECED1_1874); fumarate hydratase, class I: fumA (ECED1_1811), fumB (ECED1_4855); fumarate hydratase, class II: fumC (ECED1_1810); fumarate hydratase E: yggD (ECED1_3390).
6. Fumarate <=> Succinate. Quinone + Succinate <=> Hydroquinone + Fumarate (R02164, EC 1.3.5.1). Catalysed by succinate dehydrogenase flavoprotein subunit: sdhA (ECED1_0693); succinate dehydrogenase iron-sulfur subunit: sdhB (ECED1_0694); succinate dehydrogenase cytochrome b subunit: sdhC (ECED1_0691); succinate dehydrogenase membrane anchor subunit: sdhD (ECED1_0692); succinate dehydrogenase flavoprotein subunit: frdA (ECED1_4943); succinate dehydrogenase iron-sulfur subunit: frdB (ECED1_4942); succinate dehydrogenase subunit C: frdC (ECED1_4941); succinate dehydrogenase subunit D: frdD (ECED1_4940).
7. Succinate => Succinyl-CoA. ATP + Succinate + CoA <=> ADP + Orthophosphate + Succinyl-CoA (R00405, EC 6.2.1.5). Catalysed by succinyl-CoA synthetase alpha subunit: sucD (ECED1_0698), sucD (ECED1_4774); succinyl-CoA synthetase beta subunit: sucC (ECED1_0697), sucC (ECED1_4773).
8. Succinyl-CoA => 2-Oxoglutarate. Reaction R01197. No gene is listed for this step.
9. 2-Oxoglutarate => Isocitrate. Isocitrate + NADP+ <=> 2-Oxoglutarate + CO2 + NADPH + H+ (R00267, EC 1.1.1.42). Catalysed by isocitrate dehydrogenase: icd (ECED1_1280).
10. Isocitrate => cis-Aconitate. Isocitrate <=> cis-Aconitate + H2O (R01900, EC 4.2.1.3). Catalysed by aconitate hydratase 2 / 2-methylisocitrate dehydratase: acnB (ECED1_0122).
11. cis-Aconitate => Citrate. Citrate <=> cis-Aconitate + H2O (R01325, EC 4.2.1.3). Catalysed by aconitate hydratase 2 / 2-methylisocitrate dehydratase: acnB.
12. Citrate => (3S)-Citryl-CoA. Reaction R01322. No gene is listed for this step.
13. (3S)-Citryl-CoA => Oxaloacetate + Acetyl-CoA. Reaction R00354. No gene is listed for this step.

Further reactions:
- Acetyl-CoA => Malonyl-CoA. ATP + Acetyl-CoA + HCO3- <=> ADP + Orthophosphate + Malonyl-CoA (R00742, EC 6.4.1.2). Catalysed by acetyl-CoA carboxylase, biotin carboxylase subunit: accC (ECED1_3907); acetyl-CoA carboxylase carboxyl transferase subunit alpha: accA (ECED1_0191); acetyl-CoA carboxylase carboxyl transferase subunit beta: accD (ECED1_2780); acetyl-CoA carboxylase biotin carboxyl carrier protein: accB (ECED1_3906).
- Acetoacetyl-CoA => Acetyl-CoA. 2 Acetyl-CoA <=> CoA + Acetoacetyl-CoA (R00238, EC 2.3.1.9). Catalysed by acetyl-CoA C-acetyltransferase: atoB (ECED1_2691), yqeF (ECED1_3301).
- CO2 => Formate. CO2 + Hydrogen <=> Formate (R12754, EC 1.17.98.5). Catalysed by formate dehydrogenase (hydrogenase) / hydrogen-dependent carbon dioxide reductase: fdhF (ECED1_4812).
- 10-Formyltetrahydrofolate => 5,10-Methenyltetrahydrofolate. 5,10-Methenyltetrahydrofolate + H2O <=> 10-Formyltetrahydrofolate + H+ (R01655, EC 3.5.4.9). Catalysed by methylenetetrahydrofolate dehydrogenase (NADP+) / methenyltetrahydrofolate cyclohydrolase: folD (ECED1_0549).
- 5,10-Methenyltetrahydrofolate => 5,10-Methylenetetrahydrofolate. 5,10-Methylenetetrahydrofolate + NADP+ <=> 5,10-Methenyltetrahydrofolate + NADPH (R01220, EC 1.5.1.5). Catalysed by methylenetetrahydrofolate dehydrogenase (NADP+) / methenyltetrahydrofolate cyclohydrolase: folD.
- 5,10-Methylenetetrahydrofolate => 5-Methyltetrahydrofolate. 5-Methyltetrahydrofolate + NAD+ <=> 5,10-Methylenetetrahydrofolate + NADH + H+ (R07168, EC 1.5.1.54). Catalysed by methylenetetrahydrofolate reductase (NADH): metF (ECED1_4647).
- Acetate => Acetyl-CoA. ATP + Acetate + CoA <=> AMP + Diphosphate + Acetyl-CoA (R00235, EC 6.2.1.1). Catalysed by acetyl-CoA synthetase: acs (ECED1_4797).

This pathway is Carbon fixation pathways in prokaryotes - Escherichia coli O81 ED1a (commensal).
KEGG pathway ecq00720
Class: Metabolism > Energy metabolism

Modules complete in this genome:
- Phosphate acetyltransferase-acetate kinase pathway, acetyl-CoA => acetate (M00579)
